aromatic biogenic amine degradation (bacteria) in an organism or community that the file does not name
Subsystem of Rectum.out.p_ctg.gfa.seq.fa.len.linear.fa.bin.313 (ParkinsonLab/ChickenGIT_modeling), a genome-scale metabolic model of an organism or community that the file does not name. It holds 25 reactions and 1 gene.

- H2O + NADP + 2,5-Dioxopentanoate <=> 2 H+ + NADPH + 2-Oxoglutarate in the cytosol. 2,5-dioxopentanoate:NADP+ 5-oxidoreductase (EC 1.2.1.3, 1.1.1.70), encoded by Rectum_out_p_ctg_gfa_seq_fa_len_linear_f_911802_910516. KEGG R00264; MetaNetX MNXR106443.
- H2O + NAD + Acetaldehyde => 2 H+ + Acetate + NADH in the cytosol. Acetaldehyde:NAD+ oxidoreductase (EC 1.2.1.3, 1.1.1.70), encoded by Rectum_out_p_ctg_gfa_seq_fa_len_linear_f_911802_910516. KEGG R00710; MetaNetX MNXR95749.
- 2 H+ + NADH + beta-Alanine <=> H2O + NAD + 3-Aminopropanal in the cytosol. 3-aminopropanal:NAD+ oxidoreductase (EC 1.2.1.3, 1.1.1.70), encoded by Rectum_out_p_ctg_gfa_seq_fa_len_linear_f_911802_910516. KEGG R00904; MetaNetX MNXR95748.
- H2O + NAD + D-Glyceraldehyde => 2 H+ + NADH + Glycerate in the cytosol. D-Glyceraldehyde:NAD+ oxidoreductase (EC 1.2.1.3, 1.1.1.70), encoded by Rectum_out_p_ctg_gfa_seq_fa_len_linear_f_911802_910516. KEGG R01752; MetaNetX MNXR100310.
- H2O + NADP + 4-Aminobutanal => 2 H+ + NADPH + GABA in the cytosol. 4-Aminobutyraldehyde:NAD+ oxidoreductase (EC 1.2.1.3, 1.1.1.70), encoded by Rectum_out_p_ctg_gfa_seq_fa_len_linear_f_911802_910516. KEGG R01986; MetaNetX MNXR94991.
- H2O + NAD + 4-Aminobutanal => 2 H+ + NADH + GABA in the cytosol. 4-aminobutanal:NAD+ 1-oxidoreductase (EC 1.2.1.3, 1.1.1.70), encoded by Rectum_out_p_ctg_gfa_seq_fa_len_linear_f_911802_910516. KEGG R02549; MetaNetX MNXR95191.
- H2O + NAD + Indoleacetaldehyde <=> 2 H+ + NADH + Indoleacetate in the cytosol. Indole-3-acetaldehyde:NAD+ oxidoreductase (EC 1.2.1.3, 1.1.1.70), encoded by Rectum_out_p_ctg_gfa_seq_fa_len_linear_f_911802_910516. KEGG R02678; MetaNetX MNXR95744.
- H2O + NAD + 2-Propyn-1-al <=> 2 H+ + NADH + Propynoate in the cytosol. 2-Propyn-1-al:NAD+ oxidoreductase (EC 1.2.1.3, 1.1.1.70), encoded by Rectum_out_p_ctg_gfa_seq_fa_len_linear_f_911802_910516. KEGG R02940; MetaNetX MNXR107839.
- 2 H2O + NAD + Glucurone => 3 H+ + NADH + D-Glucarate in the cytosol. D-Glucuronolactone:NAD+ oxidoreductase (EC 1.2.1.3, 1.1.1.70), encoded by Rectum_out_p_ctg_gfa_seq_fa_len_linear_f_911802_910516. KEGG R02957; MetaNetX MNXR95753.
- H2O + NAD + 4-Trimethylammoniobutanal <=> 2 H+ + NADH + gamma-butyrobetaine in the cytosol. 4-Trimethylammoniobutanal:NAD+ 1-oxidoreductase (EC 1.2.1.3, 1.1.1.70), encoded by Rectum_out_p_ctg_gfa_seq_fa_len_linear_f_911802_910516. KEGG R03283; MetaNetX MNXR108074.
- H2O + NAD + Protocatechuatealdehyde <=> 2 H+ + NADH + Homoprotocatechuate in the cytosol. 3,4-Dihydroxyphenylacetaldehyde:NAD+ oxidoreductase (EC 1.2.1.3, 1.1.1.70), encoded by Rectum_out_p_ctg_gfa_seq_fa_len_linear_f_911802_910516. KEGG R03300; MetaNetX MNXR94831.
- H2O + NAD + 3-Oxo-2-methylpropanoate <=> 2 H+ + NADH + Methylmalonate in the cytosol. (S)-Methylmalonate semialdehyde:NAD+ oxidoreductase (EC 1.2.1.3, 1.1.1.70), encoded by Rectum_out_p_ctg_gfa_seq_fa_len_linear_f_911802_910516.
- H2O + NAD + Imidazole acetaldehyde <=> 2 H+ + NADH + 4-Imidazoleacetate in the cytosol. Imidazole acetaldehyde:NAD+ oxidoreductase (EC 1.2.1.3, 1.1.1.70), encoded by Rectum_out_p_ctg_gfa_seq_fa_len_linear_f_911802_910516. KEGG R04065; MetaNetX MNXR95745.
- H2O + NAD + 3alpha,7alpha-Dihydroxy-5beta-cholestan-26-al <=> 2 H+ + NADH + 3alpha,7alpha-Dihydroxy-5beta-cholestanate in the cytosol. 3alpha,7alpha-Dihydroxy-5beta-cholestan-26-al:NAD+ oxidoreductase (EC 1.2.1.3, 1.1.1.70), encoded by Rectum_out_p_ctg_gfa_seq_fa_len_linear_f_911802_910516. KEGG R04506; MetaNetX MNXR108934.
- H2O + NAD + 3,4-Dihydroxymandelaldehyde <=> 2 H+ + NADH + Dihydroxymandelic acid in the cytosol. 3,4-Dihydroxymandelaldehyde:NAD+ oxidoreductase (EC 1.2.1.3, 1.1.1.70), encoded by Rectum_out_p_ctg_gfa_seq_fa_len_linear_f_911802_910516. KEGG R04882; MetaNetX MNXR109188.
- H2O + NAD + 3-Methoxy-4-hydroxyphenylglycolaldehyde <=> 2 H+ + NADH + Vanillylmandelic acid in the cytosol. 3-Methoxy-4-hydroxyphenylglycolaldehyde:NAD+ oxidoreductase (EC 1.2.1.3, 1.1.1.70), encoded by Rectum_out_p_ctg_gfa_seq_fa_len_linear_f_911802_910516. KEGG R04891; MetaNetX MNXR109196.
- H2O + NAD + 5-Hydroxyindoleacetaldehyde <=> 2 H+ + NADH + 5-Hydroxyindoleacetate in the cytosol. 5-Hydroxyindoleacetaldehyde:NAD+ oxidoreductase (EC 1.2.1.3, 1.1.1.70), encoded by Rectum_out_p_ctg_gfa_seq_fa_len_linear_f_911802_910516. KEGG R04903; MetaNetX MNXR109205.
- H2O + NAD + N4-Acetylaminobutanal <=> 2 H+ + NADH + 4-Acetamidobutanoate in the cytosol. N4-Acetylaminobutanal:NAD+ oxidoreductase (EC 1.2.1.3, 1.1.1.70), encoded by Rectum_out_p_ctg_gfa_seq_fa_len_linear_f_911802_910516. KEGG R05050; MetaNetX MNXR101805.
- H2O + NAD + 2-Chloroethanal <=> 2 H+ + NADH + Chloroacetic acid in the cytosol. Chloroacetaldehyde:NAD+ oxidoreductase (EC 1.2.1.3, 1.1.1.70), encoded by Rectum_out_p_ctg_gfa_seq_fa_len_linear_f_911802_910516. KEGG R05286; MetaNetX MNXR109457.
- H2O + NAD + Perillaldehyde <=> 2 H+ + NADH + Perillic acid in the cytosol. Aldehyde:NAD+ oxidoreductase (EC 1.2.1.3, 1.1.1.70), encoded by Rectum_out_p_ctg_gfa_seq_fa_len_linear_f_911802_910516. KEGG R06366; MetaNetX MNXR110183.
- H2O + NAD + octanal <=> 2 H+ + NADH + octanoate in the cytosol. 1-octanal dehydrogenase (NAD+) (EC 1.2.1.3, 1.1.1.70), encoded by Rectum_out_p_ctg_gfa_seq_fa_len_linear_f_911802_910516. MetaNetX MNXR95760.
- H2O + NAD + 1-Octanal <=> 2 H+ + NADH + octanoate in the cytosol. fatty aldehyde dehydrogenase (EC 1.2.1.3, 1.1.1.70), encoded by Rectum_out_p_ctg_gfa_seq_fa_len_linear_f_911802_910516.
- H2O + NADP + Acetaldehyde => 2 H+ + NADPH + Acetate in the cytosol. aldehyde dehydrogenase, putative / antiquitin, putative (EC 1.2.1.3, 1.1.1.70), encoded by Rectum_out_p_ctg_gfa_seq_fa_len_linear_f_911802_910516.
- H2O + NAD + 3-Butyn-1-al <=> 2 H+ + NADH + 3-Butynoate in the cytosol. 3-Butyn-1-al:NAD+ oxidoreductase (EC 1.2.1.3, 1.1.1.70), encoded by Rectum_out_p_ctg_gfa_seq_fa_len_linear_f_911802_910516.
- H2O + NAD + 2-Oxopropanal => 2 H+ + Pyruvate + NADH in the cytosol. ALDEHYDE DEHYDROGENASE (EC 1.2.1.3, 1.1.1.70), encoded by Rectum_out_p_ctg_gfa_seq_fa_len_linear_f_911802_910516.